A KEGG organism pathway
Organism: Mycobacterium kokjensenii (Prokaryotes > Bacteria > Actinomycetota > Mycolicibacter)
Genes are placed on KEGG's reference pathway by orthology. The organism may not use every step.
Only part of this genome's gene assignments is listed here. (part 4 of 4)

[Further reactions]
* Taurine <=> L-Cysteate. L-Cysteate <=> Taurine + CO2 (R01682, EC 4.1.1.15). Catalysed by glutamate decarboxylase: MU0083_002992.
* Phosphoenolpyruvate <=> Pyruvate. Nucleoside triphosphate + Pyruvate <=> NDP + Phosphoenolpyruvate (R02320, EC 2.7.1.40). Catalysed by pyruvate kinase: pyk.
* Phosphoenolpyruvate <=> Enolpyruvoyl-2-diphospho-5'-guanosine. Phosphoenolpyruvate + GTP <=> Enolpyruvoyl-2-diphospho-5'-guanosine + Diphosphate (R12646, EC 2.7.7.105). Catalysed by 2-phospho-L-lactate/phosphoenolpyruvate guanylyltransferase: cofC.
* Enolpyruvoyl-2-diphospho-5'-guanosine <=> Dehydro coenzyme F420-0. Enolpyruvoyl-2-diphospho-5'-guanosine + 7,8-Didemethyl-8-hydroxy-5-deazariboflavin <=> GMP + Dehydro coenzyme F420-0 (R12648, EC 2.7.8.28). Catalysed by LPPG:FO 2-phospho-L-lactate transferase: cofD.
* 2-Oxoglutarate <=> Succinyl-CoA. 2-Oxoglutarate + CoA + NAD+ <=> Succinyl-CoA + CO2 + NADH + H+ (R08549, EC 1.2.1.105). Catalysed by dihydrolipoyl dehydrogenase: lpdA.
* D-Glutamate <=> D-Glutamine. D-Glutamine + H2O <=> D-Glutamate + Ammonia (R01579, EC 3.5.1.2). Catalysed by glutaminase: glsA; phosphoribosylformylglycinamidine synthase subunit PurQ / glutaminase: purQ.
* 2-Methylpropanoyl-CoA <=> 2-Methylprop-2-enoyl-CoA. 2-Methylpropanoyl-CoA + Acceptor <=> 2-Methylprop-2-enoyl-CoA + Reduced acceptor (R02661, EC 1.3.8.7). Catalysed by acyl-CoA dehydrogenase: MU0083_000655.
* 2-Methylprop-2-enoyl-CoA <=> (S)-3-Hydroxyisobutyryl-CoA. 2-Methylprop-2-enoyl-CoA + H2O <=> (S)-3-Hydroxyisobutyryl-CoA (R04224, EC 4.2.1.17). Catalysed by enoyl-CoA hydratase: MU0083_000952.
* (S)-3-Hydroxyisobutyrate <=> (S)-Methylmalonate semialdehyde. (S)-3-Hydroxyisobutyrate + NAD+ <=> (S)-Methylmalonate semialdehyde + NADH + H+ (R05066, EC 1.1.1.31). Catalysed by 3-hydroxyisobutyrate dehydrogenase: mmsB (MU0083_003042).
* (S)-Methylmalonate semialdehyde <=> Methylmalonate. (S)-Methylmalonate semialdehyde + NAD+ + H2O <=> Methylmalonate + NADH + H+ (R03869, EC 1.2.1.3). Catalysed by aldehyde dehydrogenase (NAD+): MU0083_003215.
* (S)-Methylmalonate semialdehyde <=> L-3-Aminoisobutanoate. L-3-Aminoisobutanoate + 2-Oxoglutarate <=> (S)-Methylmalonate semialdehyde + L-Glutamate (R04188, EC 2.6.1.22). Catalysed by 4-aminobutyrate aminotransferase / (S)-3-amino-2-methylpropionate transaminase / 5-aminovalerate transaminase: gabT.
* Itaconate <=> Itaconyl-CoA. ATP + Itaconate + CoA <=> ADP + Orthophosphate + Itaconyl-CoA (R02404, EC 6.2.1.5). Catalysed by succinyl-CoA synthetase alpha subunit: sucD; succinyl-CoA synthetase beta subunit: sucC.
* GDP <=> GTP. GTP + Pyruvate <=> GDP + Phosphoenolpyruvate (R00430, EC 2.7.1.40). Catalysed by pyruvate kinase: pyk.
* Guanine <=> GMP. GMP + Diphosphate <=> Guanine + 5-Phospho-alpha-D-ribose 1-diphosphate (R01229, EC 2.4.2.8). Catalysed by hypoxanthine phosphoribosyltransferase: hpt (MU0083_003524).
* Xanthine <=> Xanthosine 5'-phosphate. Xanthosine 5'-phosphate + Diphosphate <=> Xanthine + 5-Phospho-alpha-D-ribose 1-diphosphate (R02142, EC 2.4.2.8). Catalysed by hypoxanthine phosphoribosyltransferase: hpt.
* dGTP <=> dGMP. dGTP + H2O <=> dGMP + Diphosphate (R01855, EC 3.6.1.-). Catalysed by XTP/dITP diphosphohydrolase: rdgB (MU0083_001206).
* Tetrahydrofolate <=> 10-Formyltetrahydrofolate. 10-Formyltetrahydrofolate + H2O <=> Formate + Tetrahydrofolate (R00944, EC 3.5.1.10). Catalysed by formyltetrahydrofolate deformylase: purU (MU0083_002481).
* Tetrahydrofolate <=> 10-Formyltetrahydrofolate. L-Methionyl-tRNA + 10-Formyltetrahydrofolate <=> Tetrahydrofolate + N-Formylmethionyl-tRNA (R03940, EC 2.1.2.9). Catalysed by methionyl-tRNA formyltransferase: fmt (MU0083_002141).
* Tetrahydrofolate <=> 5,10-Methenyltetrahydrofolate. 5'-Phosphoribosylglycinamide + 5,10-Methenyltetrahydrofolate + H2O <=> 5'-Phosphoribosyl-N-formylglycinamide + Tetrahydrofolate (R04326, EC 2.1.2.2). Catalysed by phosphoribosylglycinamide formyltransferase 1: purN.
* Thiosulfate <=> Sulfite. Thiosulfate + Cyanide ion <=> Sulfite + Thiocyanate (R01931, EC 2.8.1.1). Catalysed by thiosulfate/3-mercaptopyruvate sulfurtransferase: MU0083_003285.
* Adenosine <=> Adenine. Adenosine + Orthophosphate <=> Adenine + alpha-D-Ribose 1-phosphate (R01561, EC 2.4.2.1). Catalysed by purine-nucleoside/S-methyl-5'-thioadenosine phosphorylase / adenosine deaminase: pgeF.
* dATP <=> dADP. dATP + Pyruvate <=> dADP + Phosphoenolpyruvate (R01138, EC 2.7.1.40). Catalysed by pyruvate kinase: pyk.
* Dimethyl sulfone <=> Methanesulfonic acid. Dimethyl sulfone + 2 Reduced FMN + 2 Oxygen <=> Methanesulfonic acid + Formaldehyde + 2 FMN + 2 H2O (R10203, EC 1.14.14.35). Catalysed by dimethylsulfone monooxygenase: sfnG (MU0083_002386).
* Cob(I)yrinate a,c diamide <=> Adenosyl cobyrinate a,c diamide. Cob(I)yrinate a,c diamide + ATP <=> Adenosyl cobyrinate a,c diamide + Triphosphate (R05220, EC 2.5.1.17). Catalysed by cob(I)alamin adenosyltransferase: cobO.
* IMP <=> Hypoxanthine. IMP + Diphosphate <=> Hypoxanthine + 5-Phospho-alpha-D-ribose 1-diphosphate (R01132, EC 2.4.2.8). Catalysed by hypoxanthine phosphoribosyltransferase: hpt.
* Dimethylallyl diphosphate <=> tRNA containing 6-isopentenyladenosine. Dimethylallyl diphosphate + tRNA adenine <=> Diphosphate + tRNA containing 6-isopentenyladenosine (R01122, EC 2.5.1.75). Catalysed by tRNA dimethylallyltransferase: miaA (MU0083_002307).
* 3-Methyl-2-oxobutanoic acid <=> [Dihydrolipoyllysine-residue (2-methylpropanoyl)transferase] S-(2-methylpropanoyl)dihydrolipoyllysine. 3-Methyl-2-oxobutanoic acid + Enzyme N6-(lipoyl)lysine <=> [Dihydrolipoyllysine-residue (2-methylpropanoyl)transferase] S-(2-methylpropanoyl)dihydrolipoyllysine + CO2 (R01701, EC 1.2.4.4). Catalysed by 2-oxoisovalerate dehydrogenase E1 component subunit alpha: pdhA.
* 2-Oxobutanoate <=> 2-(alpha-Hydroxypropyl)thiamine diphosphate. 2-Oxobutanoate + Thiamin diphosphate <=> 2-(alpha-Hydroxypropyl)thiamine diphosphate + CO2 (R10996, EC 1.2.4.4). Catalysed by 2-oxoisovalerate dehydrogenase E1 component subunit alpha: pdhA.
* 2-(alpha-Hydroxypropyl)thiamine diphosphate <=> Enzyme N6-(S-propyldihydrolipoyl)lysine. 2-(alpha-Hydroxypropyl)thiamine diphosphate + Enzyme N6-(lipoyl)lysine <=> Enzyme N6-(S-propyldihydrolipoyl)lysine + Thiamin diphosphate (R10997, EC 1.2.4.4). Catalysed by 2-oxoisovalerate dehydrogenase E1 component subunit alpha: pdhA.
* (S)-3-Methyl-2-oxopentanoic acid <=> [Dihydrolipoyllysine-residue (2-methylpropanoyl)transferase] S-(2-methylbutanoyl)dihydrolipoyllysine. (S)-3-Methyl-2-oxopentanoic acid + Enzyme N6-(lipoyl)lysine <=> [Dihydrolipoyllysine-residue (2-methylpropanoyl)transferase] S-(2-methylbutanoyl)dihydrolipoyllysine + CO2 (R04225, EC 1.2.4.4). Catalysed by 2-oxoisovalerate dehydrogenase E1 component subunit alpha: pdhA.
* D-Fructose 1-phosphate <=> Glycerone phosphate. D-Fructose 1-phosphate <=> Glycerone phosphate + D-Glyceraldehyde (R02568, EC 4.1.2.13). Catalysed by fructose-bisphosphate aldolase, class II: fbaA.
* alpha-D-Glucose <=> beta-D-Glucose (R01602, EC 5.1.3.3). Catalysed by aldose 1-epimerase: MU0083_000287.
* CDP <=> CMP. ATP + CMP <=> ADP + CDP (R00512, EC 2.7.4.25). Catalysed by CMP/dCMP kinase: cmk (MU0083_001741).
* dCTP <=> dUTP. dCTP + H2O <=> dUTP + Ammonia (R02325, EC 3.5.4.13). Catalysed by dCTP deaminase: dcd (MU0083_000266).
* L-Serine <=> 5,10-Methylenetetrahydromethanopterin. L-Serine + 5,6,7,8-Tetrahydromethanopterin <=> 5,10-Methylenetetrahydromethanopterin + Glycine + H2O (R09099, EC 2.1.2.1). Catalysed by glycine hydroxymethyltransferase: glyA.
* Uroporphyrinogen I <=> Coproporphyrinogen I. Uroporphyrinogen I <=> Coproporphyrinogen I + 4 CO2 (R04972, EC 4.1.1.37). Catalysed by uroporphyrinogen decarboxylase: hemE.
* Hydroxyproline <=> L-1-Pyrroline-3-hydroxy-5-carboxylate. Hydroxyproline + NAD+ <=> L-1-Pyrroline-3-hydroxy-5-carboxylate + NADH + H+ (R03291, EC 1.5.1.2). Catalysed by pyrroline-5-carboxylate reductase: proC.
* Hydroxyproline <=> L-1-Pyrroline-3-hydroxy-5-carboxylate. Hydroxyproline + NADP+ <=> L-1-Pyrroline-3-hydroxy-5-carboxylate + NADPH + H+ (R03293, EC 1.5.1.2). Catalysed by pyrroline-5-carboxylate reductase: proC.
* UMP <=> Uracil. UMP + Diphosphate <=> Uracil + 5-Phospho-alpha-D-ribose 1-diphosphate (R00966, EC 2.4.2.9). Catalysed by uracil phosphoribosyltransferase: upp (MU0083_002876); pyrimidine operon attenuation protein / uracil phosphoribosyltransferase: pyrR (MU0083_002163).
* Thiamin diphosphate <=> Thiamin monophosphate. Thiamin diphosphate + H2O <=> Thiamin monophosphate + Orthophosphate (R00615, EC 3.6.1.-). Catalysed by ribosome biogenesis GTPase / thiamine phosphate phosphatase: rsgA.
* Phosphatidyl-myo-inositol monomannoside <=> Triacylated phosphatidyl-myo-inositol monomannoside. Acyl-CoA + Phosphatidyl-myo-inositol monomannoside <=> CoA + Triacylated phosphatidyl-myo-inositol monomannoside (R12039, EC 2.3.1.265). Catalysed by phosphatidylinositol dimannoside acyltransferase: MU0083_002233.
* Phosphatidyl-myo-inositol dimannoside <=> Triacylated phosphatidyl-myo-inositol dimannoside. Acyl-CoA + Phosphatidyl-myo-inositol dimannoside <=> CoA + Triacylated phosphatidyl-myo-inositol dimannoside (R12042, EC 2.3.1.265). Catalysed by phosphatidylinositol dimannoside acyltransferase: MU0083_002233.
* Menaquinone <=> Menaquinol. Menaquinone + H+ + NADH <=> Menaquinol + NAD+ (R02964, EC 1.6.5.2). Catalysed by NAD(P)H dehydrogenase (quinone): wrbA (MU0083_000176).
* L-Homocysteine <=> L-Methionine. S-Methyl-L-methionine + L-Homocysteine <=> 2 L-Methionine (R11063, EC 2.1.1.10). Catalysed by homocysteine S-methyltransferase: mmuM (MU0083_001283).
* UDP-N-acetylmuramoyl-L-alanyl-gamma-D-glutamyl-meso-2,6-diaminopimelate <=> UDP-N-acetylmuramoyl-L-alanyl-D-glutamyl-6-carboxy-L-lysyl-D-alanyl-D-alanine. ATP + UDP-N-acetylmuramoyl-L-alanyl-gamma-D-glutamyl-meso-2,6-diaminopimelate + D-Alanyl-D-alanine <=> ADP + Orthophosphate + UDP-N-acetylmuramoyl-L-alanyl-D-glutamyl-6-carboxy-L-lysyl-D-alanyl-D-alanine (R04617, EC 6.3.2.10). Catalysed by UDP-N-acetylmuramoyl-tripeptide--D-alanyl-D-alanine ligase: murF (MU0083_001575).
* UDP-N-acetylmuramoyl-L-alanyl-D-glutamyl-6-carboxy-L-lysyl-D-alanyl-D-alanine <=> Undecaprenyl-diphospho-N-acetylmuramoyl-L-alanyl-D-glutamyl-meso-2,6-diaminopimeloyl-D-alanyl-D-alanine. UDP-N-acetylmuramoyl-L-alanyl-D-glutamyl-6-carboxy-L-lysyl-D-alanyl-D-alanine + di-trans,poly-cis-Undecaprenyl phosphate <=> UMP + Undecaprenyl-diphospho-N-acetylmuramoyl-L-alanyl-D-glutamyl-meso-2,6-diaminopimeloyl-D-alanyl-D-alanine (R05630, EC 2.7.8.13). Catalysed by phospho-N-acetylmuramoyl-pentapeptide-transferase: mraY (MU0083_001576).
* Undecaprenyl-diphospho-N-acetylmuramoyl-L-alanyl-D-glutamyl-meso-2,6-diaminopimeloyl-D-alanyl-D-alanine <=> Undecaprenyl-diphospho-N-acetylmuramoyl-(N-acetylglucosamine)-L-alanyl-D-glutamyl-meso-2,6-diaminopimeloyl-D-alanyl-D-alanine. Undecaprenyl-diphospho-N-acetylmuramoyl-L-alanyl-D-glutamyl-meso-2,6-diaminopimeloyl-D-alanyl-D-alanine + UDP-N-acetyl-alpha-D-glucosamine <=> Undecaprenyl-diphospho-N-acetylmuramoyl-(N-acetylglucosamine)-L-alanyl-D-glutamyl-meso-2,6-diaminopimeloyl-D-alanyl-D-alanine + UDP (R05032, EC 2.4.1.227). Catalysed by UDP-N-acetylglucosamine--N-acetylmuramyl-(pentapeptide) pyrophosphoryl-undecaprenol N-acetylglucosamine transferase: murG (MU0083_001579).
* alpha,alpha'-Trehalose 6-phosphate <=> alpha,alpha-Trehalose. alpha,alpha'-Trehalose 6-phosphate + H2O <=> alpha,alpha-Trehalose + Orthophosphate (R02778, EC 3.1.3.12). Catalysed by trehalose 6-phosphate phosphatase: otsB (MU0083_002949).
* D-Glucuronolactone <=> D-Glucarate. D-Glucuronolactone + NAD+ + 2 H2O <=> D-Glucarate + NADH + H+ (R02957, EC 1.2.1.3). Catalysed by aldehyde dehydrogenase (NAD+): MU0083_003215.
* Indole-3-acetaldehyde <=> Indole-3-acetate. Indole-3-acetaldehyde + NAD+ + H2O <=> Indole-3-acetate + NADH + H+ (R02678, EC 1.2.1.3). Catalysed by aldehyde dehydrogenase (NAD+): MU0083_003215.
* Nicotinate D-ribonucleotide <=> Deamino-NAD+. Deamino-NAD+ + H2O <=> AMP + Nicotinate D-ribonucleotide (R03004, EC 3.6.1.22). Catalysed by NAD+ diphosphatase: nudC (MU0083_002709).
* NAD+ <=> NADP+. NADPH + NAD+ + H+ <=> NADP+ + NADH + H+ (R13176, EC 7.1.1.1). Catalysed by proton-translocating NAD(P)+ transhydrogenase subunit beta: pntB (MU0083_003325).
* dGDP <=> dGTP. dGTP + Pyruvate <=> dGDP + Phosphoenolpyruvate (R01858, EC 2.7.1.40). Catalysed by pyruvate kinase: pyk.
* dGDP <=> dGMP. ATP + dGMP <=> ADP + dGDP (R02090, EC 2.7.4.8). Catalysed by guanylate kinase: gmk.
* dCDP <=> dCMP. ATP + dCMP <=> ADP + dCDP (R01665, EC 2.7.4.25). Catalysed by CMP/dCMP kinase: cmk.
* Links Enzyme N6-(lipoyl)lysine + 4-Methyl-2-oxopentanoate and [Dihydrolipoyllysine-residue (2-methylpropanoyl)transferase] S-(3-methylbutanoyl)dihydrolipoyllysine. 4-Methyl-2-oxopentanoate + Enzyme N6-(lipoyl)lysine <=> [Dihydrolipoyllysine-residue (2-methylpropanoyl)transferase] S-(3-methylbutanoyl)dihydrolipoyllysine + CO2 (R01702, EC 1.2.4.4). Catalysed by 2-oxoisovalerate dehydrogenase E1 component subunit alpha: pdhA.
* L-Alanine <=> D-Alanine (R00401, EC 5.1.1.1). Catalysed by alanine racemase: alr (MU0083_002991).
* Indole <=> L-Tryptophan. L-Serine + Indole <=> L-Tryptophan + H2O (R00674, EC 4.2.1.20). Catalysed by tryptophan synthase alpha chain: trpA.
* Pyridoxal phosphate <=> Pyridoxamine phosphate. Pyridoxamine phosphate + H2O + Oxygen <=> Pyridoxal phosphate + Ammonia + Hydrogen peroxide (R00277, EC 1.4.3.5). Catalysed by pyridoxamine 5'-phosphate oxidase: pdxH.
* O-Phospho-L-serine <=> L-Cysteine. O-Phospho-L-serine + Hydrogen sulfide <=> L-Cysteine + Orthophosphate (R07274, EC 2.5.1.47). Catalysed by cysteine synthase: cysK.
* Androstenedione <=> Androsta-1,4-diene-3,17-dione. Androstenedione + Acceptor <=> Androsta-1,4-diene-3,17-dione + Reduced acceptor (R09884, EC 1.3.99.4). Catalysed by 3-oxosteroid 1-dehydrogenase: MU0083_003194.
* Androstenedione <=> 5alpha-Androstane-3,17-dione. 5alpha-Androstane-3,17-dione + NADP+ <=> Androstenedione + NADPH + H+ (R10242, EC 1.3.1.22). Catalysed by 3-oxo-5-alpha-steroid 4-dehydrogenase 1: MU0083_002677.
* 7,8-Diaminononanoate <=> 8-Amino-7-(carboxyamino)nonanoate. 7,8-Diaminononanoate + CO2 <=> 8-Amino-7-(carboxyamino)nonanoate (R12933, EC 6.3.3.3). Catalysed by dethiobiotin synthetase: bioD.
* 3-Oxopimeloyl-CoA <=> Glutaryl-CoA. 3-Oxopimeloyl-CoA + CoA <=> Glutaryl-CoA + Acetyl-CoA (R05586, EC 2.3.1.16). Catalysed by acetyl-CoA acyltransferase: MU0083_002377.
* Ectoine <=> 5-Hydroxyectoine. Ectoine + 2-Oxoglutarate + Oxygen <=> 5-Hydroxyectoine + Succinate + CO2 (R08050, EC 1.14.11.55). Catalysed by ectoine hydroxylase: thpD (MU0083_002519).
* Reduced FMN <=> Dimethylbenzimidazole. Reduced FMN + Oxygen <=> Dimethylbenzimidazole + D-Erythrose 4-phosphate + H2O (R09083, EC 1.13.11.79). Catalysed by 5,6-dimethylbenzimidazole synthase: bluB (MU0083_000246).
* Molybdoenzyme molybdenum cofactor <=> Guanylyl molybdenum cofactor. Molybdoenzyme molybdenum cofactor + GTP <=> Guanylyl molybdenum cofactor + Diphosphate (R11581, EC 2.7.7.77). Catalysed by molybdenum cofactor guanylyltransferase: mobA (MU0083_001287).
* 5-Oxoproline <=> L-Glutamate. ATP + 5-Oxoproline + 2 H2O <=> ADP + Orthophosphate + L-Glutamate (R00251, EC 3.5.2.9). Catalysed by 5-oxoprolinase (ATP-hydrolysing): MU0083_000209.
* Propanoate <=> Propanoyl-CoA. ATP + Propanoate + CoA <=> AMP + Diphosphate + Propanoyl-CoA (R00925, EC 6.2.1.1). Catalysed by acetyl-CoA synthetase: acs.
* 4-Aminobutyraldehyde <=> 4-Aminobutanoate. 4-Aminobutyraldehyde + NADP+ + H2O <=> 4-Aminobutanoate + NADPH + H+ (R01986, EC 1.2.1.3). Catalysed by aldehyde dehydrogenase (NAD+): MU0083_003215.
* 4-Aminobutyraldehyde <=> 4-Aminobutanoate. 4-Aminobutyraldehyde + NAD+ + H2O <=> 4-Aminobutanoate + NADH + H+ (R02549, EC 1.2.1.3). Catalysed by aldehyde dehydrogenase (NAD+): MU0083_003215.
* sn-Glycerol 3-phosphate <=> Glycerol. ATP + Glycerol <=> ADP + sn-Glycerol 3-phosphate (R00847, EC 2.7.1.30). Catalysed by glycerol kinase: glpK (MU0083_003601).
* N-Acetyl-D-glucosamine 6-phosphate <=> D-Glucosamine 6-phosphate. N-Acetyl-D-glucosamine 6-phosphate + H2O <=> D-Glucosamine 6-phosphate + Acetate (R02059, EC 3.5.1.25). Catalysed by N-acetylglucosamine-6-phosphate deacetylase: nagA (MU0083_002897).
* CDP-diacylglycerol <=> Phosphatidylglycerophosphate. CDP-diacylglycerol + sn-Glycerol 3-phosphate <=> CMP + Phosphatidylglycerophosphate (R01801, EC 2.7.8.5). Catalysed by CDP-diacylglycerol---glycerol-3-phosphate 3-phosphatidyltransferase: pgsA (MU0083_002331).
* D-Glucose 6-phosphate <=> D-Fructose 6-phosphate (R00771, EC 5.3.1.9). Catalysed by glucose-6-phosphate isomerase: pgi.
* Cys-Gly <=> Glycine + L-Cysteine. Cys-Gly + H2O <=> L-Cysteine + Glycine (R00899, EC 3.4.11.2). Catalysed by aminopeptidase N: pepN (MU0083_001272).
* R-S-Cysteinylglycine <=> S-Substituted L-cysteine. R-S-Cysteinylglycine + H2O <=> S-Substituted L-cysteine + Glycine (R04951, EC 3.4.11.2). Catalysed by aminopeptidase N: pepN.
* Glutathione disulfide <=> Glutathione. Hydrogen peroxide + 2 Glutathione <=> Glutathione disulfide + 2 H2O (R00274, EC 1.11.1.9). Catalysed by glutathione peroxidase: MU0083_003316.
* ITP <=> IMP. ITP + H2O <=> IMP + Diphosphate (R00720, EC 3.6.1.66). Catalysed by XTP/dITP diphosphohydrolase: rdgB.
* ITP <=> IDP. ATP + IDP <=> ADP + ITP (R00722, EC 2.7.4.6). Catalysed by nucleoside-diphosphate kinase: ndk.
* D-Ribose <=> D-Ribose 5-phosphate. ATP + D-Ribose <=> ADP + D-Ribose 5-phosphate (R01051, EC 2.7.1.15). Catalysed by ribokinase: MU0083_001306.
* Butanal <=> Butanoyl-CoA. Butanal + CoA + NAD+ <=> Butanoyl-CoA + NADH + H+ (R01172, EC 1.2.1.10). Catalysed by acetaldehyde dehydrogenase: MU0083_003432.
* Cob(I)alamin <=> Cobamide coenzyme. ATP + Cob(I)alamin <=> Triphosphate + Cobamide coenzyme (R01492, EC 2.5.1.17). Catalysed by cob(I)alamin adenosyltransferase: cobO.
* Pyridoxal <=> Pyridoxamine. Pyridoxamine + H2O + Oxygen <=> Pyridoxal + Ammonia + Hydrogen peroxide (R01710, EC 1.4.3.5). Catalysed by pyridoxamine 5'-phosphate oxidase: pdxH.
* Pyridoxal <=> Pyridoxine. Pyridoxine + Oxygen <=> Pyridoxal + Hydrogen peroxide (R01711, EC 1.4.3.5). Catalysed by pyridoxamine 5'-phosphate oxidase: pdxH.
* (R)-S-Lactoylglutathione <=> (R)-Lactate. (R)-S-Lactoylglutathione + H2O <=> Glutathione + (R)-Lactate (R01736, EC 3.1.2.6). Catalysed by hydroxyacylglutathione hydrolase: MU0083_002209.
* Imidazole-4-acetaldehyde <=> Imidazole-4-acetate. Imidazole-4-acetaldehyde + NAD+ + H2O <=> Imidazole-4-acetate + NADH + H+ (R04065, EC 1.2.1.3). Catalysed by aldehyde dehydrogenase (NAD+): MU0083_003215.
* 5alpha-Pregnane-3,20-dione <=> Progesterone. 5alpha-Pregnane-3,20-dione + NADP+ <=> Progesterone + NADPH + H+ (R02208, EC 1.3.1.22). Catalysed by 3-oxo-5-alpha-steroid 4-dehydrogenase 1: MU0083_002677.
* Nicotinamide D-ribonucleotide <=> NAD+. NAD+ + H2O <=> AMP + Nicotinamide D-ribonucleotide (R00103, EC 3.6.1.22). Catalysed by NAD+ diphosphatase: nudC.
* Nicotinamide D-ribonucleotide <=> NAD+. ATP + Nicotinamide D-ribonucleotide <=> Diphosphate + NAD+ (R00137, EC 2.7.7.18). Catalysed by nicotinate-nucleotide adenylyltransferase: nadD.
* beta-D-Fructose 6-phosphate <=> alpha-D-Glucose 6-phosphate. alpha-D-Glucose 6-phosphate <=> beta-D-Fructose 6-phosphate (R02740, EC 5.3.1.9). Catalysed by glucose-6-phosphate isomerase: pgi.
* 2-Deoxy-D-ribose 5-phosphate <=> D-Glyceraldehyde 3-phosphate. 2-Deoxy-D-ribose 5-phosphate <=> D-Glyceraldehyde 3-phosphate + Acetaldehyde (R01066, EC 4.1.2.4). Catalysed by deoxyribose-phosphate aldolase: deoC (MU0083_000411).
* 2-Deoxy-D-ribose 5-phosphate <=> Deoxyribose. 2-Deoxy-D-ribose 5-phosphate + ADP <=> Deoxyribose + ATP (R02750, EC 2.7.1.15). Catalysed by ribokinase: MU0083_001306.
* UDP-N-acetylmuramoyl-L-alanine <=> UDP-N-acetylmuramoyl-L-alanyl-D-glutamate. ATP + UDP-N-acetylmuramoyl-L-alanine + D-Glutamate <=> ADP + Orthophosphate + UDP-N-acetylmuramoyl-L-alanyl-D-glutamate (R02783, EC 6.3.2.9). Catalysed by UDP-N-acetylmuramoylalanine--D-glutamate ligase: murD (MU0083_001577).
* UDP-N-acetylmuramoyl-L-alanyl-gamma-D-glutamyl-L-lysine <=> UDPMurNAc(oyl-L-Ala-D-gamma-Glu-L-Lys-D-Ala-D-Ala). ATP + UDP-N-acetylmuramoyl-L-alanyl-gamma-D-glutamyl-L-lysine + D-Alanyl-D-alanine <=> ADP + Orthophosphate + UDPMurNAc(oyl-L-Ala-D-gamma-Glu-L-Lys-D-Ala-D-Ala) (R04573, EC 6.3.2.10). Catalysed by UDP-N-acetylmuramoyl-tripeptide--D-alanyl-D-alanine ligase: murF.
* UDPMurNAc(oyl-L-Ala-D-gamma-Glu-L-Lys-D-Ala-D-Ala) <=> MurAc(oyl-L-Ala-D-gamma-Glu-L-Lys-D-Ala-D-Ala)-diphospho-undecaprenol. UDPMurNAc(oyl-L-Ala-D-gamma-Glu-L-Lys-D-Ala-D-Ala) + di-trans,poly-cis-Undecaprenyl phosphate <=> UMP + MurAc(oyl-L-Ala-D-gamma-Glu-L-Lys-D-Ala-D-Ala)-diphospho-undecaprenol (R05629, EC 2.7.8.13). Catalysed by phospho-N-acetylmuramoyl-pentapeptide-transferase: mraY.
* MurAc(oyl-L-Ala-D-gamma-Glu-L-Lys-D-Ala-D-Ala)-diphospho-undecaprenol <=> Undecaprenyl-diphospho-N-acetylmuramoyl-(N-acetylglucosamine)-L-alanyl-gamma-D-glutamyl-L-lysyl-D-alanyl-D-alanine. MurAc(oyl-L-Ala-D-gamma-Glu-L-Lys-D-Ala-D-Ala)-diphospho-undecaprenol + UDP-N-acetyl-alpha-D-glucosamine <=> Undecaprenyl-diphospho-N-acetylmuramoyl-(N-acetylglucosamine)-L-alanyl-gamma-D-glutamyl-L-lysyl-D-alanyl-D-alanine + UDP (R05662, EC 2.4.1.227). Catalysed by UDP-N-acetylglucosamine--N-acetylmuramyl-(pentapeptide) pyrophosphoryl-undecaprenol N-acetylglucosamine transferase: murG.
* Undecaprenyl-diphospho-N-acetylmuramoyl-(N-acetylglucosamine)-L-alanyl-gamma-D-glutamyl-L-lysyl-D-alanyl-D-alanine <=> Undecaprenyl-diphospho-N-acetylmuramoyl-(N-acetylglucosamine)-L-alanyl-D-isoglutaminyl-L-lysyl-D-alanyl-D-alanine. ATP + Undecaprenyl-diphospho-N-acetylmuramoyl-(N-acetylglucosamine)-L-alanyl-gamma-D-glutamyl-L-lysyl-D-alanyl-D-alanine + Ammonia <=> ADP + Orthophosphate + Undecaprenyl-diphospho-N-acetylmuramoyl-(N-acetylglucosamine)-L-alanyl-D-isoglutaminyl-L-lysyl-D-alanyl-D-alanine (R05030, EC 6.3.5.13). Catalysed by lipid II isoglutaminyl synthase (glutamine-hydrolysing): MU0083_003627.
* XTP <=> Xanthosine 5'-phosphate. XTP + H2O <=> Xanthosine 5'-phosphate + Diphosphate (R02720, EC 3.6.1.66). Catalysed by XTP/dITP diphosphohydrolase: rdgB.
* Pantetheine <=> Pantetheine 4'-phosphate. ATP + Pantetheine <=> ADP + Pantetheine 4'-phosphate (R02971, EC 2.7.1.33). Catalysed by type I pantothenate kinase: coaA.
* UDP-N-acetylmuramoyl-L-alanine <=> UDP-N-acetylmuramate. ATP + UDP-N-acetylmuramate + L-Alanine <=> ADP + Orthophosphate + UDP-N-acetylmuramoyl-L-alanine (R03193, EC 6.3.2.8). Catalysed by UDP-N-acetylmuramate--alanine ligase: murC (MU0083_001580).
* 4-Trimethylammoniobutanal <=> 4-Trimethylammoniobutanoate. 4-Trimethylammoniobutanal + NAD+ + H2O <=> 4-Trimethylammoniobutanoate + NADH + H+ (R03283, EC 1.2.1.3). Catalysed by aldehyde dehydrogenase (NAD+): MU0083_003215.
* 3-(2,3-Dihydroxyphenyl)propanoate <=> 2-Hydroxy-6-oxonona-2,4-diene-1,9-dioate. 3-(2,3-Dihydroxyphenyl)propanoate + Oxygen <=> 2-Hydroxy-6-oxonona-2,4-diene-1,9-dioate (R04376, EC 1.13.11.16). Catalysed by 2,3-dihydroxyphenylpropionate 1,2-dioxygenase: MU0083_003195.
* Cyanate <=> Carbamate. Cyanate + H+ + HCO3- <=> CO2 + Carbamate (R03546, EC 4.2.1.104). Catalysed by cyanate lyase: cynS (MU0083_000604).
* Carbamate <=> Carbamoyl phosphate. ATP + Carbamate <=> ADP + Carbamoyl phosphate (R01395, EC 6.3.5.5). Catalysed by carbamoyl-phosphate synthase large subunit: carB; carbamoyl-phosphate synthase small subunit: carA.
* Phylloquinone <=> Phylloquinol. Phylloquinone + NADH + H+ <=> Phylloquinol + NAD+ (R03816, EC 1.6.5.2). Catalysed by NAD(P)H dehydrogenase (quinone): wrbA.
* Glutaminyl-tRNA <=> L-Glutamyl-tRNA(Gln). Glutaminyl-tRNA + L-Glutamate + Orthophosphate + ADP <=> L-Glutamyl-tRNA(Gln) + L-Glutamine + ATP + H2O (R03905, EC 6.3.5.7). Catalysed by aspartyl-tRNA(Asn)/glutamyl-tRNA(Gln) amidotransferase subunit A: gatA (MU0083_002541); aspartyl-tRNA(Asn)/glutamyl-tRNA(Gln) amidotransferase subunit B: gatB (MU0083_002536); aspartyl-tRNA(Asn)/glutamyl-tRNA(Gln) amidotransferase subunit C: gatC (MU0083_002542).
* 3-Hydroxyisovaleryl-CoA <=> 3-Methylcrotonyl-CoA. 3-Hydroxyisovaleryl-CoA <=> 3-Methylcrotonyl-CoA + H2O (R04137, EC 4.2.1.17). Catalysed by enoyl-CoA hydratase: MU0083_000952.
* (2S,3S)-3-Hydroxy-2-methylbutanoyl-CoA <=> 2-Methylbut-2-enoyl-CoA. (2S,3S)-3-Hydroxy-2-methylbutanoyl-CoA <=> 2-Methylbut-2-enoyl-CoA + H2O (R04204, EC 4.2.1.17). Catalysed by enoyl-CoA hydratase: MU0083_000952.
* 2-Methylbut-2-enoyl-CoA <=> (S)-2-Methylbutanoyl-CoA. (S)-2-Methylbutanoyl-CoA + Acceptor <=> 2-Methylbut-2-enoyl-CoA + Reduced acceptor (R03172, EC 1.3.8.7). Catalysed by acyl-CoA dehydrogenase: MU0083_000655.
* 5-Hydroxyindoleacetaldehyde <=> 5-Hydroxyindoleacetate. 5-Hydroxyindoleacetaldehyde + NAD+ + H2O <=> 5-Hydroxyindoleacetate + H+ + NADH (R04903, EC 1.2.1.3). Catalysed by aldehyde dehydrogenase (NAD+): MU0083_003215.
* Selenohomocysteine <=> L-Selenomethionine. Selenohomocysteine + 5-Methyltetrahydropteroyltri-L-glutamate <=> L-Selenomethionine + Tetrahydropteroyltri-L-glutamate (R09365, EC 2.1.1.13, 2.1.1.14). Catalysed by 5-methyltetrahydrofolate--homocysteine methyltransferase: metH; 5-methyltetrahydropteroyltriglutamate--homocysteine methyltransferase: metE.
* L-Selenomethionine <=> Selenomethionyl-tRNA(Met). ATP + L-Selenomethionine + tRNA(Met) <=> AMP + Diphosphate + Selenomethionyl-tRNA(Met) (R04773, EC 6.1.1.10). Catalysed by methionyl-tRNA synthetase: metG (MU0083_000902).
* trans-3-Chloroacrylic acid <=> trans-3-Chloroallyl aldehyde. trans-3-Chloroallyl aldehyde + H2O <=> trans-3-Chloroacrylic acid + 2 H+ (R05237, EC 1.2.1.3). Catalysed by aldehyde dehydrogenase (NAD+): MU0083_003215.
* cis-3-Chloroacrylic acid <=> cis-3-Chloroallyl aldehyde. cis-3-Chloroallyl aldehyde + H2O <=> cis-3-Chloroacrylic acid + 2 H+ (R05238, EC 1.2.1.3). Catalysed by aldehyde dehydrogenase (NAD+): MU0083_003215.
* Chloroacetic acid <=> Chloroacetaldehyde. Chloroacetaldehyde + NAD+ + H2O <=> Chloroacetic acid + NADH + H+ (R05286, EC 1.2.1.3). Catalysed by aldehyde dehydrogenase (NAD+): MU0083_003215.
* (S)-2-Aminobutanoate <=> gamma-L-Glutamyl-L-2-aminobutyrate. ATP + L-Glutamate + (S)-2-Aminobutanoate <=> ADP + Orthophosphate + gamma-L-Glutamyl-L-2-aminobutyrate (R10993, EC 6.3.2.2). Catalysed by glutamate---cysteine ligase: egtA.

[Other genes on the map]
* atpB (MU0083_001166): F-type H+-transporting ATPase subunit a [K02108]
* atpA (MU0083_001170): F-type H+/Na+-transporting ATPase subunit alpha [K02111; EC 7.1.2.2, 7.2.2.1]
* atpD (MU0083_001172): F-type H+/Na+-transporting ATPase subunit beta [K02112; EC 7.1.2.2, 7.2.2.1]
* MU0083_001173: F0F1 ATP synthase subunit epsilon [K02114]
* ctaD (MU0083_002576): cytochrome c oxidase subunit I [K02274; EC 7.1.1.9]
* MU0083_001538: heme-copper oxidase subunit III [K02276; EC 7.1.1.9]
* pbpA (MU0083_000018): penicillin-binding protein A [K05364]
* MU0083_003726: galactan 5-O-arabinofuranosyltransferase [K13686; EC 2.4.2.46]
* zomB (MU0083_003745): arabinofuranosyltransferase [K13687; EC 2.4.2.-]
* MU0083_003772: acyl-CoA desaturase [K22769; EC 1.14.19.-]

This pathway is Metabolic pathways - Mycobacterium kokjensenii.
KEGG pathway mkk01100

[Modules complete in this genome]
* Valine/isoleucine biosynthesis, pyruvate => valine / 2-oxobutanoate => isoleucine (M00019)
* Serine biosynthesis, glycerate-3P => serine (M00020)
* Cysteine biosynthesis, serine => cysteine (M00021)
* GABA (gamma-Aminobutyrate) shunt (M00027)
* Histidine biosynthesis, PRPP => histidine (M00026)
* Ornithine biosynthesis, glutamate => ornithine (M00028)
* De novo purine biosynthesis, PRPP + glutamine => IMP (M00048)
* Adenine ribonucleotide biosynthesis, IMP => ADP,ATP (M00049)
* Ectoine biosynthesis, aspartate => ectoine (M00033)
* Deoxyribonucleotide biosynthesis, ADP/GDP/CDP/UDP => dATP/dGTP/dCTP/dUTP (M00053)
* NADH:quinone oxidoreductase, prokaryotes (M00144)
* Succinate dehydrogenase, prokaryotes (M00149)
* Citrate cycle, first carbon oxidation, oxaloacetate => 2-oxoglutarate (M00010)
* Citrate cycle, second carbon oxidation, 2-oxoglutarate => oxaloacetate (M00011)
* Glyoxylate cycle (M00012)
* Glycolysis, core module involving three-carbon compounds (M00002)
* Gluconeogenesis, oxaloacetate => fructose-6P (M00003)
* Pentose phosphate pathway, oxidative phase, glucose-6P => ribulose-5P (M00006)
* Glycolysis (Embden-Meyerhof pathway), glucose => pyruvate (M00001)
* Pantothenate biosynthesis, valine/L-aspartate => pantothenate (M00119)
* Pentose phosphate pathway, non-oxidative phase, fructose-6P => ribose-5P (M00007)
* Proline biosynthesis, glutamate => proline (M00015)
* Lysine biosynthesis, succinyl-DAP pathway, aspartate => lysine (M00016)
* Coenzyme A biosynthesis, pantothenate => CoA (M00120)
* Cobalamin biosynthesis, cobyrinate a,c-diamide => cobalamin (M00122)
* Biotin biosynthesis, pimeloyl-ACP/CoA => biotin (M00123)
* Assimilatory sulfate reduction, sulfate => H2S (M00176)
* Trans-cinnamate degradation, trans-cinnamate => acetyl-CoA (M00545)
* Cytochrome c oxidase, prokaryotes (M00155)
* Glycine cleavage system (M00621)
* Galactose degradation, Leloir pathway, galactose => alpha-D-glucose-1P (M00632)
* UDP-Gal biosynthesis, Gal => UDP-Gal (M00554)
* Dissimilatory nitrate reduction, nitrate => ammonia (M00530)
* Isoleucine biosynthesis, threonine => 2-oxobutanoate => isoleucine (M00570)
* F-type ATPase, prokaryotes and chloroplasts (M00157)
* Phosphate acetyltransferase-acetate kinase pathway, acetyl-CoA => acetate (M00579)
* Leucine biosynthesis, 2-oxoisovalerate => 2-oxoisocaproate (M00432)
* Pyruvate oxidation, pyruvate => acetyl-CoA (M00307)
* beta-Oxidation (M00087)
* Phosphatidylethanolamine (PE) biosynthesis, PA => PS => PE (M00093)
* dTDP-L-Rha biosynthesis, Glc-1P => dTDP-L-Rha (M00793)
* Glycogen biosynthesis, glucose-1P => glycogen/starch (M00854)
* Lipoic acid biosynthesis, plants and bacteria, octanoyl-ACP => dihydrolipoyl-E2/H (M00881)
* Pyrimidine deoxyribonucleotide biosynthesis, UDP => dTTP (M00938)
* UDP-GlcNAc biosynthesis, prokaryotes, Fru-6P => UDP-GlcNAc (M00909)
* Pyridoxal phosphate biosynthesis, R5P + glyceraldehyde-3P + glutamine => pyridoxal-P (M00916)
* UDP-MurNAc biosynthesis, Fru-6P => UDP-MurNAc (M00995)
* Meromycolic acid biosynthesis, initiation and elongation FAS II (KasA) (M00885)
* Methylcitrate cycle (M00982)
* GDP-Man biosynthesis, Fru-6P => GDP-Man (M01000)
* Meromycolic acid biosynthesis, initiation and elongation FAS II (KasA and KasB) (M00886)
